De Novo Triacylglycerol Biosynthesis TG(i-20:0/i-20:0/10:0) (SMP0040591, PW041495)

Organism: Homo sapiens
Category: Metabolic

Summary:
A triglyceride (TG, triacylglycerol, TAG, or triacylglyceride) is an ester derived from glycerol and three fatty acids. Triglycerides are the main constituents of body fat in humans and other animals, as well as vegetable fat. They are also present in the blood to enable the bidirectional transference of adipose fat and blood glucose from the liver, and are a major component of human skin oils. (Wikipedia) De novo biosynthesis of triglycerides is also known as the phosphatidic acid pathway, and it is mainly associated with the liver and adipose tissue. All membrane-localized enzymes are coloured dark green in the image. First, dihydroxyacetone phosphate (or glycerone phosphate) from glycolysis is used by the cytosolic enzyme glycerol-3-phosphate dehydrogenase [NAD(+)] to synthesize sn-glycerol 3-phosphate. Second, the mitochondrial outer membrane enzyme glycerol-3-phosphate acyltransferase esterifies an acyl-group to the sn-1 position of sn-glycerol 3-phosphate to form 1-acyl-sn-glycerol 3-phosphate (lysophosphatidic acid or LPA). The next three steps are localized to the endoplasmic reticulum membrane. The enzyme 1-acyl-sn-glycerol-3-phosphate acyltransferase converts LPA into phosphatidic acid (1,2-diacyl-sn-glycerol 3-phosphate) by esterifying an acyl-group to the sn-2 position of the glycerol backbone. Next, magnesium-dependent phosphatidate phosphatase catalyzes the conversion of phosphatidic acid into diacylglycerol. Last, the enzyme diacylglycerol O-acyltransferase synthesizes triacylglycerol from diacylglycerol and a fatty acyl-CoA.

Reactions and transport:
1. NADH + Dihydroxyacetone phosphate + Hydrogen Ion => NAD + Glycerol 3-phosphate; enzyme: Glycerol-3-phosphate dehydrogenase [NAD(+)], cytoplasmic (GPD1)
2. Isoeicosanoyl-CoA + Glycerol 3-phosphate => Coenzyme A + LPA(i-20:0/0:0); enzyme: Glycerol-3-phosphate acyltransferase 1, mitochondrial (GPAM)
3. LPA(i-20:0/0:0) + Isoeicosanoyl-CoA => Coenzyme A + PA(i-20:0/i-20:0); enzyme: 1-acyl-sn-glycerol-3-phosphate acyltransferase alpha (AGPAT1)
4. Water + PA(i-20:0/i-20:0) => DG(i-20:0/i-20:0/0:0) + Phosphate; enzyme: Phosphatidate phosphatase LPIN1 (LPIN1)
5. DG(i-20:0/i-20:0/0:0) + Decanoyl-CoA => Coenzyme A + TG(i-20:0/i-20:0/10:0); enzyme: Diacylglycerol O-acyltransferase 1 (DGAT1)

Linked pathways:
Glycolysis via Dihydroxyacetone phosphate

Proteins:
Glycerol-3-phosphate acyltransferase 1, mitochondrial (GPAM, Q9HCL2); Glycerol-3-phosphate dehydrogenase [NAD(+)], cytoplasmic (GPD1, P21695); 1-acyl-sn-glycerol-3-phosphate acyltransferase alpha (AGPAT1, Q99943); Diacylglycerol O-acyltransferase 1 (DGAT1, O75907); Phosphatidate phosphatase LPIN1 (LPIN1, Q14693)

Metabolites:
Coenzyme A; DG(i-20:0/i-20:0/0:0); Decanoyl-CoA; Dihydroxyacetone phosphate; Glycerol 3-phosphate; Hydrogen Ion; Isoeicosanoyl-CoA; LPA(i-20:0/0:0); NAD; NADH; PA(i-20:0/i-20:0); Phosphate; TG(i-20:0/i-20:0/10:0); Water

References:
PMID 18238778, PMID 21873652, PMID 16214399, PMID 8944226, PMID 24549054, PMID 7772607, PMID 14702039, PMID 17974005